One subsystem of KBase model GCF_000730245.1, a genome-scale metabolic model of endosymbiont of Acanthamoeba sp. UWC8: 5 reactions and 5 genes.
The model file names no subsystems; reactions are grouped by the subsystem or pathway that their identifiers have in BiGG, VMH, KEGG or MetaCyc, so a group may be only a fragment of its pathway.

- Glyceraldehyde3-phosphate + Sedoheptulose7-phosphate <=> D-fructose-6-phosphate + D-Erythrose4-phosphate in the cytosol. sedoheptulose-7-phosphate:D-glyceraldehyde-3-phosphate glyceronetransferase (EC 2.2.1.2), encoded by I862_RS05005.
- Glyceraldehyde3-phosphate + Sedoheptulose7-phosphate <=> ribose-5-phosphate + D-Xylulose5-phosphate in the cytosol. Sedoheptulose-7-phosphate:D-glyceraldehyde-3-phosphate glycolaldehyde transferase (EC 2.2.1.1), encoded by I862_RS00785.
- ribose-5-phosphate <=> D-Ribulose5-phosphate in the cytosol. D-ribose-5-phosphate aldose-ketose-isomerase (EC 5.3.1.6), encoded by I862_RS05990.
- D-Ribulose5-phosphate <=> D-Xylulose5-phosphate in the cytosol. D-Ribulose-5-phosphate 3-epimerase (EC 5.1.3.1), encoded by I862_RS02620.
- ATP + ribose-5-phosphate <=> AMP + H+ + PRPP in the cytosol. ATP:D-ribose-5-phosphate diphosphotransferase (EC 2.7.6.1), encoded by I862_RS06545.

Subsystem: Pentose phosphate pathway